Carbon fixation in photosynthetic organisms - Myroides sp. JBRI-B21084
KEGG pathway mcla00710
Organism: Myroides sp. JBRI-B21084 (Prokaryotes > Bacteria > Bacteroidota > Myroides)
The steps and any description are KEGG's general ones. This genome's genes are matched to them by orthology.
Class: Metabolism > Energy metabolism

[Reductive pentose phosphate cycle (Calvin cycle) (module M00165, partly present)]
1) CO2 + D-Ribulose 1,5-bisphosphate => 3-Phospho-D-glycerate. Reaction R00024. No gene is listed for this step.
2) 3-Phospho-D-glycerate => 3-Phospho-D-glyceroyl phosphate. ATP + 3-Phospho-D-glycerate <=> ADP + 3-Phospho-D-glyceroyl phosphate (R01512, EC 2.7.2.3). Catalysed by phosphoglycerate kinase: P3875_00370.
3) 3-Phospho-D-glyceroyl phosphate => D-Glyceraldehyde 3-phosphate. D-Glyceraldehyde 3-phosphate + Orthophosphate + NAD+ <=> 3-Phospho-D-glyceroyl phosphate + NADH + H+ (R01061, EC 1.2.1.12). Catalysed by glyceraldehyde 3-phosphate dehydrogenase (phosphorylating): P3875_04470, gap (P3875_05835), gap (P3875_07935).
4) D-Glyceraldehyde 3-phosphate <=> Glycerone phosphate (R01015, EC 5.3.1.1). Catalysed by triosephosphate isomerase (TIM): tpiA (P3875_01350).
5) D-Glyceraldehyde 3-phosphate + Glycerone phosphate => D-Fructose 1,6-bisphosphate. D-Fructose 1,6-bisphosphate <=> Glycerone phosphate + D-Glyceraldehyde 3-phosphate (R01068, EC 4.1.2.13). Catalysed by fructose-bisphosphate aldolase, class II: fbaA (P3875_00945).
6) D-Fructose 1,6-bisphosphate => D-Fructose 6-phosphate. D-Fructose 1,6-bisphosphate + H2O <=> D-Fructose 6-phosphate + Orthophosphate (R00762, EC 3.1.3.11). Catalysed by fructose-1,6-bisphosphatase I: fbp (P3875_02365).
7) D-Fructose 6-phosphate + D-Glyceraldehyde 3-phosphate <=> D-Erythrose 4-phosphate + D-Xylulose 5-phosphate (R01067, EC 2.2.1.1). Catalysed by transketolase: P3875_06410, P3875_06415.
8) D-Erythrose 4-phosphate + Glycerone phosphate => Sedoheptulose 1,7-bisphosphate. Sedoheptulose 1,7-bisphosphate <=> Glycerone phosphate + D-Erythrose 4-phosphate (R01829, EC 4.1.2.13). Catalysed by fructose-bisphosphate aldolase, class II: fbaA.
9) From the product of step 7: D-Erythrose 4-phosphate + D-Fructose 6-phosphate => Sedoheptulose 7-phosphate + D-Glyceraldehyde 3-phosphate. Sedoheptulose 7-phosphate + D-Glyceraldehyde 3-phosphate <=> D-Erythrose 4-phosphate + D-Fructose 6-phosphate (R08575, EC 2.2.1.2). Catalysed by transaldolase: fsa (P3875_06370).
10) From the product of step 8: Sedoheptulose 1,7-bisphosphate => Sedoheptulose 7-phosphate. Reaction R01845. No gene is listed for this step.
11) Sedoheptulose 7-phosphate + D-Glyceraldehyde 3-phosphate <=> D-Ribose 5-phosphate + D-Xylulose 5-phosphate (R01641, EC 2.2.1.1). Catalysed by transketolase: P3875_06410, P3875_06415.
12) D-Ribose 5-phosphate <=> D-Ribulose 5-phosphate (R01056, EC 5.3.1.6). Catalysed by ribose 5-phosphate isomerase B: rpiB (P3875_09455).
13) From the product of step 11: D-Xylulose 5-phosphate => D-Ribulose 5-phosphate. D-Ribulose 5-phosphate <=> D-Xylulose 5-phosphate (R01529, EC 5.1.3.1). Catalysed by ribulose-phosphate 3-epimerase: rpe (P3875_10610).
14) D-Ribulose 5-phosphate => D-Ribulose 1,5-bisphosphate. Reaction R01523. No gene is listed for this step.

[Further reactions]
- Oxaloacetate => Phosphoenolpyruvate. ATP + Oxaloacetate <=> ADP + Phosphoenolpyruvate + CO2 (R00341, EC 4.1.1.49). Catalysed by phosphoenolpyruvate carboxykinase (ATP): pckA (P3875_03030).
- (S)-Malate <=> Pyruvate + CO2. (S)-Malate + NADP+ <=> Pyruvate + CO2 + NADPH + H+ (R00216, EC 1.1.1.40). Catalysed by malate dehydrogenase (oxaloacetate-decarboxylating)(NADP+): P3875_03775.
